A KEGG organism pathway
Organism: Mauremys reevesii (Reeves's turtle) (Eukaryotes > Animals > Reptiles > Testudines) (part 2 of 2)
The steps and any description are KEGG's general ones. This genome's genes are matched to them by orthology.

Reaction sequence 2
(25) Butanoyl-CoA <=> Crotonoyl-CoA. Butanoyl-CoA + FAD <=> FADH2 + Crotonoyl-CoA (R01175, EC 1.3.3.6, 1.3.8.1, 1.3.8.7). Catalysed by acyl-CoA oxidase: ACOX1, ACOX3; butyryl-CoA dehydrogenase: ACADS; acyl-CoA dehydrogenase: ACADM; short-chain 2-methylacyl-CoA dehydrogenase: ACADSB.
(26) Crotonoyl-CoA <=> (S)-3-Hydroxybutanoyl-CoA. (S)-3-Hydroxybutanoyl-CoA <=> Crotonoyl-CoA + H2O (R03026, EC 4.2.1.17). Catalysed by enoyl-CoA hydratase: ECHS1; enoyl-CoA hydratase / 3-hydroxyacyl-CoA dehydrogenase / 3,2-trans-enoyl-CoA isomerase: EHHADH; enoyl-CoA hydratase / long-chain 3-hydroxyacyl-CoA dehydrogenase: HADHA.
(27) (S)-3-Hydroxybutanoyl-CoA <=> Acetoacetyl-CoA. (S)-3-Hydroxybutanoyl-CoA + NAD+ <=> Acetoacetyl-CoA + NADH + H+ (R01975, EC 1.1.1.35). Catalysed by 3-hydroxyacyl-CoA dehydrogenase: HADH; enoyl-CoA hydratase / 3-hydroxyacyl-CoA dehydrogenase / 3,2-trans-enoyl-CoA isomerase: EHHADH.
(28) Acetoacetyl-CoA <=> Acetyl-CoA. 2 Acetyl-CoA <=> CoA + Acetoacetyl-CoA (R00238, EC 2.3.1.16, 2.3.1.9). Catalysed by acetyl-CoA C-acetyltransferase: ACAT1, ACAT2; acetyl-CoA acyltransferase 2: ACAA2; acetyl-CoA acyltransferase: HADHB; acetyl-CoA acyltransferase 1: ACAA1.

Reaction sequence 3
(1) Acyl-CoA + Acetyl-CoA => 3-Oxoacyl-CoA. Acyl-CoA + Acetyl-CoA <=> CoA + 3-Oxoacyl-CoA (R00391, EC 2.3.1.16). Catalysed by acetyl-CoA acyltransferase 2: ACAA2; acetyl-CoA acyltransferase: HADHB.
(2) 3-Oxoacyl-CoA => (3S)-3-Hydroxyacyl-CoA. (3S)-3-Hydroxyacyl-CoA + NAD+ <=> 3-Oxoacyl-CoA + NADH + H+ (R01778, EC 1.1.1.211, 1.1.1.35). Catalysed by 3-hydroxyacyl-CoA dehydrogenase: HADH; enoyl-CoA hydratase / long-chain 3-hydroxyacyl-CoA dehydrogenase: HADHA.
(3) (3S)-3-Hydroxyacyl-CoA => trans-2,3-Dehydroacyl-CoA. (3S)-3-Hydroxyacyl-CoA <=> trans-2,3-Dehydroacyl-CoA + H2O (R02685, EC 4.2.1.17). Catalysed by enoyl-CoA hydratase: ECHS1; enoyl-CoA hydratase / long-chain 3-hydroxyacyl-CoA dehydrogenase: HADHA.
(4) trans-2,3-Dehydroacyl-CoA => Acyl-CoA. Acyl-CoA + NADP+ <=> trans-2,3-Dehydroacyl-CoA + NADPH + H+ (R07162, EC 1.3.1.38). Catalysed by mitochondrial enoyl-[acyl-carrier protein] reductase / trans-2-enoyl-CoA reductase: MECR.
(5) From the substrate of step 1: Butanoyl-CoA + Acetyl-CoA <=> 3-Oxohexanoyl-CoA. Reaction R01177 (ACAT1, ACAT2, ACAA2, HADHB, ACAA1), as in step 24 of reaction sequence 2.
(6) 3-Oxohexanoyl-CoA <=> (S)-Hydroxyhexanoyl-CoA. Reaction R04748 (HADH, EHHADH, HADHA), as in step 23 of reaction sequence 2.
(7) (S)-Hydroxyhexanoyl-CoA <=> trans-Hex-2-enoyl-CoA. Reaction R04749 (ECHS1, EHHADH, HADHA), as in step 22 of reaction sequence 2.
(8) trans-Hex-2-enoyl-CoA => Hexanoyl-CoA. trans-Hex-2-enoyl-CoA + NADPH + H+ <=> Hexanoyl-CoA + NADP+ (R06985, EC 1.3.1.38). Catalysed by mitochondrial enoyl-[acyl-carrier protein] reductase / trans-2-enoyl-CoA reductase: MECR.
(9) Hexanoyl-CoA + Acetyl-CoA <=> 3-Oxooctanoyl-CoA. Reaction R04747 (ACAA2, HADHB, ACAA1), as in step 20 of reaction sequence 2.
(10) 3-Oxooctanoyl-CoA <=> (S)-3-Hydroxyoctanoyl-CoA. Reaction R04745 (HADH, EHHADH, HADHA), as in step 19 of reaction sequence 2.
(11) (S)-3-Hydroxyoctanoyl-CoA <=> trans-Oct-2-enoyl-CoA. Reaction R04746 (ECHS1, EHHADH, HADHA), as in step 18 of reaction sequence 2.
(12) trans-Oct-2-enoyl-CoA => Octanoyl-CoA. Octanoyl-CoA + NADP+ <=> trans-Oct-2-enoyl-CoA + NADPH + H+ (R03776, EC 1.3.1.38). Catalysed by mitochondrial enoyl-[acyl-carrier protein] reductase / trans-2-enoyl-CoA reductase: MECR.
(13) Octanoyl-CoA + Acetyl-CoA <=> 3-Oxodecanoyl-CoA. Reaction R03778 (ACAA2, HADHB, ACAA1), as in step 16 of reaction sequence 2.
(14) 3-Oxodecanoyl-CoA <=> (S)-Hydroxydecanoyl-CoA. Reaction R04743 (HADH, EHHADH, HADHA), as in step 15 of reaction sequence 2.
(15) (S)-Hydroxydecanoyl-CoA <=> trans-Dec-2-enoyl-CoA. Reaction R04744 (ECHS1, EHHADH, HADHA), as in step 14 of reaction sequence 2.
(16) trans-Dec-2-enoyl-CoA => Decanoyl-CoA. Decanoyl-CoA + NADP+ <=> trans-Dec-2-enoyl-CoA + NADPH + H+ (R04753, EC 1.3.1.38). Catalysed by mitochondrial enoyl-[acyl-carrier protein] reductase / trans-2-enoyl-CoA reductase: MECR.
(17) Decanoyl-CoA + Acetyl-CoA <=> 3-Oxododecanoyl-CoA. Reaction R04742 (ACAA2, HADHB, ACAA1), as in step 12 of reaction sequence 2.
(18) 3-Oxododecanoyl-CoA <=> (S)-3-Hydroxydodecanoyl-CoA. Reaction R04741 (HADH, EHHADH, HADHA), as in step 11 of reaction sequence 2.
(19) (S)-3-Hydroxydodecanoyl-CoA <=> 2-trans-Dodecenoyl-CoA. Reaction R04170 (ECHS1, EHHADH, HADHA), as in step 10 of reaction sequence 2.
(20) 2-trans-Dodecenoyl-CoA => Lauroyl-CoA. Lauroyl-CoA + NADP+ <=> 2-trans-Dodecenoyl-CoA + NADPH + H+ (R03856, EC 1.3.1.38). Catalysed by mitochondrial enoyl-[acyl-carrier protein] reductase / trans-2-enoyl-CoA reductase: MECR.
(21) Lauroyl-CoA + Acetyl-CoA <=> 3-Oxotetradecanoyl-CoA. Reaction R03858 (ACAA2, HADHB, ACAA1), as in step 8 of reaction sequence 2.
(22) 3-Oxotetradecanoyl-CoA <=> (S)-3-Hydroxytetradecanoyl-CoA. Reaction R04739 (HADH, EHHADH, HADHA), as in step 7 of reaction sequence 2.
(23) (S)-3-Hydroxytetradecanoyl-CoA <=> trans-Tetradec-2-enoyl-CoA. Reaction R04740 (ECHS1, EHHADH, HADHA), as in step 6 of reaction sequence 2.
(24) trans-Tetradec-2-enoyl-CoA => Tetradecanoyl-CoA. Tetradecanoyl-CoA + NADP+ <=> trans-Tetradec-2-enoyl-CoA + NADPH + H+ (R03989, EC 1.3.1.38). Catalysed by mitochondrial enoyl-[acyl-carrier protein] reductase / trans-2-enoyl-CoA reductase: MECR.
(25) Tetradecanoyl-CoA + Acetyl-CoA <=> 3-Oxopalmitoyl-CoA. Reaction R03991 (ACAA2, HADHB, ACAA1), as in step 4 of reaction sequence 2.
(26) 3-Oxopalmitoyl-CoA <=> (S)-3-Hydroxyhexadecanoyl-CoA. Reaction R04737 (HADH, EHHADH, HADHA), as in step 3 of reaction sequence 2.
(27) (S)-3-Hydroxyhexadecanoyl-CoA <=> trans-Hexadec-2-enoyl-CoA. Reaction R04738 (ECHS1, EHHADH, HADHA), as in step 2 of reaction sequence 2.
(28) trans-Hexadec-2-enoyl-CoA => Palmitoyl-CoA. Palmitoyl-CoA + NADP+ <=> trans-Hexadec-2-enoyl-CoA + NADPH + H+ (R01278, EC 1.3.1.38). Catalysed by mitochondrial enoyl-[acyl-carrier protein] reductase / trans-2-enoyl-CoA reductase: MECR.

Reaction sequence 4
(1) (6Z,9Z,12Z,15Z,18Z,21Z)-Tetracosahexaenoyl-CoA => (2E,6Z,9Z,12Z,15Z,18Z,21Z)-Tetracosaheptaenoyl-CoA. (6Z,9Z,12Z,15Z,18Z,21Z)-Tetracosahexaenoyl-CoA + Oxygen <=> (2E,6Z,9Z,12Z,15Z,18Z,21Z)-Tetracosaheptaenoyl-CoA + Hydrogen peroxide (R07934, EC 1.3.3.6). Catalysed by acyl-CoA oxidase: ACOX1, ACOX3.
(2) (2E,6Z,9Z,12Z,15Z,18Z,21Z)-Tetracosaheptaenoyl-CoA => (3R,6Z,9Z,12Z,15Z,18Z,21Z)-3-Hydroxytetracosahexaenoyl-CoA. (3R,6Z,9Z,12Z,15Z,18Z,21Z)-3-Hydroxytetracosahexaenoyl-CoA <=> (2E,6Z,9Z,12Z,15Z,18Z,21Z)-Tetracosaheptaenoyl-CoA + H2O (R07935, EC 4.2.1.119). Catalysed by (3R)-3-hydroxyacyl-CoA dehydrogenase / 3a,7a,12a-trihydroxy-5b-cholest-24-enoyl-CoA hydratase / enoyl-CoA hydratase 2: HSD17B4 (120408024).
(3) (3R,6Z,9Z,12Z,15Z,18Z,21Z)-3-Hydroxytetracosahexaenoyl-CoA => (6Z,9Z,12Z,15Z,18Z,21Z)-3-Oxotetracosahexaenoyl-CoA. (3R,6Z,9Z,12Z,15Z,18Z,21Z)-3-Hydroxytetracosahexaenoyl-CoA + NAD+ <=> (6Z,9Z,12Z,15Z,18Z,21Z)-3-Oxotetracosahexaenoyl-CoA + NADH + H+ (R07936, EC 1.1.1.-). Catalysed by (3R)-3-hydroxyacyl-CoA dehydrogenase / 3a,7a,12a-trihydroxy-5b-cholest-24-enoyl-CoA hydratase / enoyl-CoA hydratase 2: HSD17B4.
(4) (6Z,9Z,12Z,15Z,18Z,21Z)-3-Oxotetracosahexaenoyl-CoA => (4Z,7Z,10Z,13Z,16Z,19Z)-Docosahexaenoyl-CoA. (4Z,7Z,10Z,13Z,16Z,19Z)-Docosahexaenoyl-CoA + Acetyl-CoA <=> CoA + (6Z,9Z,12Z,15Z,18Z,21Z)-3-Oxotetracosahexaenoyl-CoA (R07937, EC 2.3.1.16, 2.3.1.176). Catalysed by acetyl-CoA acyltransferase 1: ACAA1; sterol carrier protein 2: SCP2 (120369926).
(5) New starting compound: (6Z,9Z,12Z,15Z,18Z)-Tetracosapentaenoyl-CoA => (2E,6Z,9Z,12Z,15Z,18Z)-Tetracosahexaenoyl-CoA. (6Z,9Z,12Z,15Z,18Z)-Tetracosapentaenoyl-CoA + Oxygen <=> (2E,6Z,9Z,12Z,15Z,18Z)-Tetracosahexaenoyl-CoA + Hydrogen peroxide (R07950, EC 1.3.3.6). Catalysed by acyl-CoA oxidase: ACOX1, ACOX3.
(6) (2E,6Z,9Z,12Z,15Z,18Z)-Tetracosahexaenoyl-CoA => (3R,6Z,9Z,12Z,15Z,18Z)-3-Hydroxytetracosapentaenoyl-CoA. (3R,6Z,9Z,12Z,15Z,18Z)-3-Hydroxytetracosapentaenoyl-CoA <=> (2E,6Z,9Z,12Z,15Z,18Z)-Tetracosahexaenoyl-CoA + H2O (R07951, EC 4.2.1.119). Catalysed by (3R)-3-hydroxyacyl-CoA dehydrogenase / 3a,7a,12a-trihydroxy-5b-cholest-24-enoyl-CoA hydratase / enoyl-CoA hydratase 2: HSD17B4.
(7) (3R,6Z,9Z,12Z,15Z,18Z)-3-Hydroxytetracosapentaenoyl-CoA => (6Z,9Z,12Z,15Z,18Z)-3-Oxotetracosapentaenoyl-CoA. (3R,6Z,9Z,12Z,15Z,18Z)-3-Hydroxytetracosapentaenoyl-CoA + NAD+ <=> (6Z,9Z,12Z,15Z,18Z)-3-Oxotetracosapentaenoyl-CoA + NADH + H+ (R07952, EC 1.1.1.-). Catalysed by (3R)-3-hydroxyacyl-CoA dehydrogenase / 3a,7a,12a-trihydroxy-5b-cholest-24-enoyl-CoA hydratase / enoyl-CoA hydratase 2: HSD17B4.
(8) (6Z,9Z,12Z,15Z,18Z)-3-Oxotetracosapentaenoyl-CoA => (4Z,7Z,10Z,13Z,16Z)-Docosapentaenoyl-CoA. (4Z,7Z,10Z,13Z,16Z)-Docosapentaenoyl-CoA + Acetyl-CoA <=> CoA + (6Z,9Z,12Z,15Z,18Z)-3-Oxotetracosapentaenoyl-CoA (R07953, EC 2.3.1.16, 2.3.1.176). Catalysed by acetyl-CoA acyltransferase 1: ACAA1; sterol carrier protein 2: SCP2.

Reaction sequence 5
(1) Acetyl-CoA => Malonyl-CoA. ATP + Acetyl-CoA + HCO3- <=> ADP + Orthophosphate + Malonyl-CoA (R00742, EC 6.4.1.2). Catalysed by acetyl-CoA carboxylase / biotin carboxylase 1: ACACA (120387335).
(2) Malonyl-CoA => Malonyl-[acyl-carrier protein]. Malonyl-CoA + Acyl-carrier protein <=> CoA + Malonyl-[acyl-carrier protein] (R01626, EC 2.3.1.39, 2.3.1.85). Catalysed by [acyl-carrier-protein] S-malonyltransferase: MCAT (120406921); fatty acid synthase, animal type: FASN.
(3) From the substrate of step 1: Acetyl-CoA => Acetyl-[acyl-carrier protein]. Acetyl-CoA + Acyl-carrier protein <=> CoA + Acetyl-[acyl-carrier protein] (R01624, EC 2.3.1.85). Catalysed by fatty acid synthase, animal type: FASN.
(4) Acetyl-[acyl-carrier protein] + Malonyl-[acyl-carrier protein] => Acetoacetyl-[acp]. Reaction R04355 (FASN, OXSM), as in step 1 of reaction sequence 1.

Further reactions
* Hexadecanoic acid => Palmitoyl-CoA. ATP + Hexadecanoic acid + CoA <=> AMP + Palmitoyl-CoA + Diphosphate (R01280, EC 6.2.1.3). Catalysed by long-chain-fatty-acid---CoA ligase: ACSL5 (120369190), ACSL6 (120370696), ACSL3 (120371714), ACSL4 (120371967), ACSL1 (120406157); long-chain-fatty-acid---CoA ligase: ACSBG1 (120373154), ACSBG2 (120391750).
* Hexadecanoyl-[acp] => Hexadecanoic acid. Hexadecanoyl-[acp] + H2O <=> Acyl-carrier protein + Hexadecanoic acid (R01706, EC 2.3.1.85). Catalysed by fatty acid synthase, animal type: FASN.
* Hexadecanoyl-[acp] => 3-Oxostearoyl-[acp]. Hexadecanoyl-[acp] + Malonyl-[acyl-carrier protein] <=> 3-Oxostearoyl-[acp] + Acyl-carrier protein + CO2 (R07762, EC 2.3.1.179, 2.3.1.199). Catalysed by 3-oxoacyl-[acyl-carrier-protein] synthase II: OXSM; elongation of very long chain fatty acids protein 6: ELOVL3 (120369238), ELOVL6 (120407037).
* Palmitoyl-CoA => Hexadecanoic acid. Palmitoyl-CoA + H2O <=> CoA + Hexadecanoic acid (R01274, EC 3.1.2.22). Catalysed by palmitoyl-protein thioesterase: PPT1 (120389423), PPT2 (120392453).
* Palmitoyl-CoA => 3-Oxostearoyl-CoA. Malonyl-CoA + Palmitoyl-CoA <=> 3-Oxostearoyl-CoA + CoA + CO2 (R07758, EC 2.3.1.199). Catalysed by elongation of very long chain fatty acids protein 6: ELOVL3, ELOVL6.
* 3-Oxostearoyl-CoA => 3-Hydroxyoctadecanoyl-CoA. 3-Oxostearoyl-CoA + NADPH + H+ <=> 3-Hydroxyoctadecanoyl-CoA + NADP+ (R07759, EC 1.1.1.330). Catalysed by 17beta-estradiol 17-dehydrogenase / very-long-chain 3-oxoacyl-CoA reductase: 120388126, HSD17B12 (120404380).
* 3-Hydroxyoctadecanoyl-CoA => (2E)-Octadecenoyl-CoA. 3-Hydroxyoctadecanoyl-CoA <=> (2E)-Octadecenoyl-CoA + H2O (R07760, EC 4.2.1.134). Catalysed by very-long-chain (3R)-3-hydroxyacyl-CoA dehydratase: HACD3 (120373723), HACD2 (120374712), HACD1 (120397933), HACD4 (120408183).
* (2E)-Octadecenoyl-CoA => Stearoyl-CoA. (2E)-Octadecenoyl-CoA + NADPH + H+ <=> Stearoyl-CoA + NADP+ (R07761, EC 1.3.1.93). Catalysed by very-long-chain enoyl-CoA reductase: 120370281, TECR (120391408).
* Links Stearoyl-CoA and Oleoyl-CoA. Stearoyl-CoA + 2 Ferrocytochrome b5 + Oxygen + 2 H+ <=> Oleoyl-CoA + 2 Ferricytochrome b5 + 2 H2O (R02222, EC 1.14.19.1). Catalysed by stearoyl-CoA desaturase (Delta-9 desaturase): SCD (120368833), SCD5 (120407079), LOC120409280 (120409280).
* Linoleoyl-CoA => gamma-Linolenoyl-CoA. Linoleoyl-CoA + 2 Ferrocytochrome b5 + Oxygen + 2 H+ <=> gamma-Linolenoyl-CoA + 2 Ferricytochrome b5 + 2 H2O (R03814, EC 1.14.19.3). Catalysed by acyl-CoA 6-desaturase (Delta-6 desaturase): 120403580.
* (9Z,12Z,15Z)-Octadecatrienoyl-CoA => (6Z,9Z,12Z,15Z)-Octadecatetraenoyl-CoA. (9Z,12Z,15Z)-Octadecatrienoyl-CoA + 2 Ferrocytochrome b5 + Oxygen + 2 H+ <=> (6Z,9Z,12Z,15Z)-Octadecatetraenoyl-CoA + 2 Ferricytochrome b5 + 2 H2O (R07933, EC 1.14.19.3). Catalysed by acyl-CoA 6-desaturase (Delta-6 desaturase): 120403580.
* Oleoyl-CoA => (6Z,9Z)-Octadecadienoyl-CoA. Oleoyl-CoA + 2 Ferrocytochrome b5 + Oxygen + 2 H+ <=> (6Z,9Z)-Octadecadienoyl-CoA + 2 Ferricytochrome b5 + 2 H2O (R12167, EC 1.14.19.3). Catalysed by acyl-CoA 6-desaturase (Delta-6 desaturase): 120403580.
* L-Palmitoylcarnitine => Palmitoyl-CoA. Palmitoyl-CoA + L-Carnitine <=> CoA + L-Palmitoylcarnitine (R01923, EC 2.3.1.21). Catalysed by carnitine O-palmitoyltransferase 1, liver isoform: CPT1C (120388256), CPT1A (120403021); carnitine O-palmitoyltransferase 2: CPT2 (120370925), 120407600; carnitine O-palmitoyltransferase 1, muscle isoform: CPT1B (120395685).
* (9Z,12Z,15Z,18Z,21Z)-Tetracosapentaenoyl-CoA => (6Z,9Z,12Z,15Z,18Z,21Z)-Tetracosahexaenoyl-CoA. (9Z,12Z,15Z,18Z,21Z)-Tetracosapentaenoyl-CoA + 2 Ferrocytochrome b5 + Oxygen + 2 H+ <=> (6Z,9Z,12Z,15Z,18Z,21Z)-Tetracosahexaenoyl-CoA + 2 Ferricytochrome b5 + 2 H2O (R11110, EC 1.14.19.3). Catalysed by acyl-CoA 6-desaturase (Delta-6 desaturase): 120403580.
* (9Z,12Z,15Z,18Z)-Tetracosatetraenoyl-CoA => (6Z,9Z,12Z,15Z,18Z)-Tetracosapentaenoyl-CoA. (9Z,12Z,15Z,18Z)-Tetracosatetraenoyl-CoA + 2 Ferrocytochrome b5 + Oxygen + 2 H+ <=> (6Z,9Z,12Z,15Z,18Z)-Tetracosapentaenoyl-CoA + 2 Ferricytochrome b5 + 2 H2O (R11111, EC 1.14.19.3). Catalysed by acyl-CoA 6-desaturase (Delta-6 desaturase): 120403580.
* Icosenoyl-CoA => (8Z,11Z)-Icosadienoyl-CoA. Icosenoyl-CoA + 2 Ferrocytochrome b5 + Oxygen + 2 H+ <=> (8Z,11Z)-Icosadienoyl-CoA + 2 Ferricytochrome b5 + 2 H2O (R12168, EC 1.14.19.3). Catalysed by acyl-CoA 6-desaturase (Delta-6 desaturase): 120403580.
* (8Z,11Z)-Icosadienoyl-CoA => (5Z,8Z,11Z)-Icosatrienoyl-CoA. (8Z,11Z)-Icosadienoyl-CoA + 2 Ferrocytochrome b5 + Oxygen + 2 H+ <=> (5Z,8Z,11Z)-Icosatrienoyl-CoA + 2 Ferricytochrome b5 + 2 H2O (R12169, EC 1.14.19.44). Catalysed by acyl-CoA (8-3)-desaturase (Delta-5 desaturase): 120403578, 120403579, 120403581, 120403991.
* (11Z,14Z,17Z)-Icosatrienoyl-CoA => (8Z,11Z,14Z,17Z)-Icosatetraenoyl-CoA. (11Z,14Z,17Z)-Icosatrienoyl-CoA + 2 Ferrocytochrome b5 + Oxygen + 2 H+ <=> (8Z,11Z,14Z,17Z)-Icosatetraenoyl-CoA + 2 Ferricytochrome b5 + 2 H2O (R12170, EC 1.14.19.3). Catalysed by acyl-CoA 6-desaturase (Delta-6 desaturase): 120403580.
* (8Z,11Z,14Z,17Z)-Icosatetraenoyl-CoA => (5Z,8Z,11Z,14Z,17Z)-Icosapentaenoyl-CoA. (8Z,11Z,14Z,17Z)-Icosatetraenoyl-CoA + 2 Ferrocytochrome b5 + Oxygen + 2 H+ <=> (5Z,8Z,11Z,14Z,17Z)-Icosapentaenoyl-CoA + 2 Ferricytochrome b5 + 2 H2O (R11060, EC 1.14.19.44). Catalysed by acyl-CoA (8-3)-desaturase (Delta-5 desaturase): 120403578, 120403579, 120403581, 120403991.
* (11Z,14Z)-Icosadienoyl-CoA => 8,11,14-Eicosatrienoyl-CoA. (11Z,14Z)-Icosadienoyl-CoA + 2 Ferrocytochrome b5 + Oxygen + 2 H+ <=> 8,11,14-Eicosatrienoyl-CoA + 2 Ferricytochrome b5 + 2 H2O (R12171, EC 1.14.19.3). Catalysed by acyl-CoA 6-desaturase (Delta-6 desaturase): 120403580.
* 8,11,14-Eicosatrienoyl-CoA => Arachidonyl-CoA. 8,11,14-Eicosatrienoyl-CoA + 2 Ferrocytochrome b5 + Oxygen + 2 H+ <=> Arachidonyl-CoA + 2 Ferricytochrome b5 + 2 H2O (R11059, EC 1.14.19.44). Catalysed by acyl-CoA (8-3)-desaturase (Delta-5 desaturase): 120403578, 120403579, 120403581, 120403991.
* Malonate => Malonyl-CoA. ATP + Malonate + CoA <=> AMP + Diphosphate + Malonyl-CoA (R12300, EC 6.2.1.76, 6.2.1.-). Catalysed by malonyl-CoA/methylmalonyl-CoA synthetase: ACSF3 (120384448).

Other genes on the map
* ELOVL2 (120398889): elongation of very long chain fatty acids protein 2 [K10205; EC 2.3.1.199]
* ELOVL5 (120400629): elongation of very long chain fatty acids protein 5 [K10244; EC 2.3.1.199]
* ELOVL1 (120370894): elongation of very long chain fatty acids protein 1 [K10247; EC 2.3.1.199]
* 120387927: elongation of very long chain fatty acids protein 4-like isoform X1 [K10249; EC 2.3.1.199]
* ELOVL4 (120401491): elongation of very long chain fatty acids protein 4 isoform X1 [K10249; EC 2.3.1.199]
* ELOVL7 (120408079): elongation of very long chain fatty acids protein 7 isoform X1 [K10250; EC 2.3.1.199]
* HSD17B8 (120394890): 17beta-estradiol 17-dehydrogenase / 3alpha(17beta)-hydroxysteroid dehydrogenase (NAD+) / 3-oxoacyl-[acyl-carrier protein] reductase alpha subunit [K13370; EC 1.1.1.62, 1.1.1.239]

The pathway described above: Fatty acid metabolism - Mauremys reevesii (Reeves's turtle)
KEGG pathway mrv01212

Modules complete in this genome
* beta-Oxidation, acyl-CoA synthesis (M00086)
* Fatty acid elongation in endoplasmic reticulum (M00415)
* Fatty acid biosynthesis, initiation (M00082)
* Fatty acid biosynthesis, elongation (M00083)
* Fatty acid elongation in mitochondria (M00085)
* beta-Oxidation (M00087)
* beta-Oxidation, peroxisome, VLCFA (M00861)
* Fatty acid biosynthesis in mitochondria, animals (M00873)
